Benzoate degradation in Flavobacterium columnare (strain ATCC 49512 / CIP 103533 / TG 44/87)
Subsystem of Path2Models BMID000000141360, a genome-scale metabolic model of Flavobacterium columnare (strain ATCC 49512 / CIP 103533 / TG 44/87). It holds 11 reactions and 12 genes.
The model assigns no subsystems; reactions are grouped by the KEGG pathway of their KEGG reaction, so a group may be only a fragment of its pathway. Arrows are two-way because the pipeline did not curate directions.

1. Acetyl-CoA:acetyl-CoA C-acetyltransferase (MNXR341_i), EC 2.3.1.16, 2.3.1.9
   CoA + acetoacetyl-CoA(4-) <-> 2 acetyl-CoA(4-)  (intracellular)
   Genes: FCOL_06405
   KEGG R00238

2. acetaldehyde:NAD+ oxidoreductase (CoA-acetylating) (MNXR353_i), EC 1.2.1.10
   H(+) + NADH(2-) + acetyl-CoA(4-) <-> CoA + acetaldehyde + NAD(+)  (intracellular)
   Genes: MetaCyc_GHZN_286_MONOMER or MetaCyc_GHZN_2186_MONOMER or MetaCyc_GHZN_2651_MONOMER
   KEGG R00228

3. 2-Hydroxymuconate semialdehyde:NAD+ 6-oxidoreductase (MNXR55632_i), EC 1.2.1.-, 1.2.1.32, 1.2.1.85
   2-Hydroxymuconate semialdehyde + H2O + NAD(+) <-> H(+) + NADH(2-) + (3E)-2-oxohex-3-enedioate  (intracellular)
   Genes: MetaCyc_GHZN_2651_MONOMER
   KEGG R02762

4. 4-Oxalocrotonate carboxy-lyase (MNXR59375_i), EC 4.1.1.77
   H(+) + (3E)-2-oxohex-3-enedioate <-> CO(2) + 2-Hydroxy-2,4-pentadienoate  (intracellular)
   KEGG R02602

5. 4-Carboxymuconolactone carboxy-lyase (MNXR228_i), EC 4.1.1.44
   H(+) + 2-(carboxylatomethyl)-5-oxo-2,5-dihydro-2-furoate(2-) <-> CO(2) + 5-oxo-4,5-dihydro-2-furylacetate  (intracellular)
   Genes: MetaCyc_GHZN_2577_MONOMER
   KEGG R03470

6. 4-carboxymethylbut-3-en-4-olide enol-lactonohydrolase (MNXR4008_i), EC 3.1.1.24
   H2O + 5-oxo-4,5-dihydro-2-furylacetate <-> H(+) + 3-oxoadipate  (intracellular)
   Genes: MetaCyc_GHZN_1853_MONOMER
   KEGG R02991

7. (S)-3-Hydroxybutanoyl-CoA:NADP+ oxidoreductase (MNXR5688_i), EC 1.1.1.157, 1.1.1.35
   H(+) + acetoacetyl-CoA(4-) + NADPH <-> (S)-3-hydroxybutanoyl-CoA(4-) + NADP(+)  (intracellular)
   Genes: FCOL_07665 or FCOL_05850
   KEGG R01976

8. (S)-3-Hydroxybutanoyl-CoA hydro-lyase (MNXR1863_i), EC 4.2.1.-, 4.2.1.116, 4.2.1.17, 4.2.1.55
   H2O + crotonoyl-CoA(4-) <-> (S)-3-hydroxybutanoyl-CoA(4-)  (intracellular)
   Genes: FCOL_09450 or MetaCyc_GHZN_1921_MONOMER or MetaCyc_GHZN_2722_MONOMER
   KEGG R03026

9. 2-Carboxy-2,5-dihydro-5-oxofuran-2-acetate lyase (decyclizing) (MNXR3655_i), EC 5.5.1.2
   H(+) + 3-carboxy-cis,cis-muconate(3-) <-> 2-(carboxylatomethyl)-5-oxo-2,5-dihydro-2-furoate(2-)  (intracellular)
   KEGG R03307

10. Protocatechuate:oxygen 3,4-oxidoreductase (decyclizing) (MNXR4119_i), EC 1.13.11.3
   2 H(+) + 3-carboxy-cis,cis-muconate(3-) <-> 3,4-dihydroxybenzoate + dioxygen  (intracellular)
   KEGG R01631

11. 2,5-Dihydro-5-oxofuran-2-acetate lyase (decyclizing) (MNXR3656_i), EC 5.5.1.1
   H(+) + cis,cis-muconate <-> 5-oxo-2,5-dihydro-2-furylacetate  (intracellular)
   Genes: MetaCyc_GHZN_174_MONOMER
   KEGG R03959, R06989

Genes: FCOL_06405, FCOL_07665, FCOL_05850, FCOL_09450, MetaCyc_GHZN_1921_MONOMER, MetaCyc_GHZN_2722_MONOMER, MetaCyc_GHZN_2651_MONOMER, MetaCyc_GHZN_286_MONOMER, MetaCyc_GHZN_2186_MONOMER, MetaCyc_GHZN_174_MONOMER, MetaCyc_GHZN_1853_MONOMER, MetaCyc_GHZN_2577_MONOMER